1496.5991.PATRIC.KEGGprot.bhi (csbl/cdifficile_diet_interactions): Tryptophan metabolism
Organism: an organism or community that the file does not name
10 reactions and 11 genes.
The model file names no subsystems; reactions are grouped by the subsystem or pathway that their identifiers have in BiGG, VMH, KEGG or MetaCyc, so a group may be only a fragment of its pathway.
Identifiers like cdf:CD630_28420 are KEGG genes, often of other species, which seem to stand in for this genome's matching genes.

1. 3-Indoleacetonitrile aminohydrolase (rxn38356_c), EC 3.5.5.1
   3-Indoleacetonitrile + 2 H2O <=> Indoleacetate + NH3  (cytosol)
   Genes: cdf:CD630_28420 or lrs:PX52LOC_04805

2. Indole-3-acetaldehyde:NAD+ oxidoreductase (rxn31901_c), EC 1.2.1.3
   Indoleacetaldehyde + H2O + NAD <=> NADH + 2 H+ + Indoleacetate  (cytosol)
   Genes: cdf:CD630_22060

3. Indole Acetamide Hydrolase (rxn38702_c), EC 3.5.1.4
   Indole-3-acetamide + H2O => NH3 + Indoleacetate  (cytosol)
   Genes: lagg:B0E33_10030 or vei:Veis_0353 or fbt:D770_25305

4. Acetyl-CoA:aralkylamine N-acetyltransferase (rxn02084_c), EC 2.3.1.87
   Serotonin + Acetyl-CoA => N-Acetylserotonin + CoA + H+  (cytosol)
   Genes: pprf:DPRO_3122

5. 5-Hydroxyindoleacetaldehyde:NAD+ oxidoreductase (rxn33432_c), EC 1.2.1.3
   5-Hydroxyindoleacetaldehyde + H2O + NAD <=> 5-Hydroxyindoleacetate + NADH + 2 H+  (cytosol)
   Genes: cdf:CD630_22060

6. 2-Aminomuconate Aminohydrolase (rxn02743_c), EC 3.5.99.5
   o-Aminomuconate + H2O => 4-Oxalocrotonate + NH3  (cytosol)
   Genes: sufl:FIL70_14010 or mau:Micau_4936

7. Arylformamidase (rxn34212_c), EC 3.5.1.9
   N-Formylkynurenine + H2O <=> L-Kynurenine + Formate + H+  (cytosol)
   Genes: pdc:CDIF630_02175

8. Aryl-formylamine amidohydrolase (rxn03362_c), EC 3.5.1.9
   5-Hydroxy-N-formylkynurenine + H2O <=> 5-Hydroxykynurenine + Formate + H+  (cytosol)
   Genes: pdc:CDIF630_02175

9. N-Formylanthranilate amidohydrolase (rxn00729_c), EC 3.5.1.9
   Formylanthranilate + H2O <=> Formate + H+ + Anthranilate  (cytosol)
   Genes: pdc:CDIF630_02175

10. Hydorogen-peroxide:hydrogen-peroxide oxidoreductase (rxn11962_c), EC 1.11.1.21, 1.11.1.6
   2 3-Hydroxyanthranilate + 4 O2 => 2 O2- + Cinnavalininate + 2 H2O2 + 2 H+  (cytosol)
   Genes: rsa:RSal33209_0845

Genes: cdf:CD630_28420, lrs:PX52LOC_04805, lagg:B0E33_10030, vei:Veis_0353, fbt:D770_25305, pprf:DPRO_3122, cdf:CD630_22060, sufl:FIL70_14010, mau:Micau_4936, pdc:CDIF630_02175, rsa:RSal33209_0845